A KEGG organism pathway
Organism: Desulfitobacterium hafniense Y51 (Prokaryotes > Bacteria > Clostridia > Desulfitobacterium) (part 2 of 6)
Genes are placed on KEGG's reference pathway by orthology. The organism may not use every step.

Reaction sequence 16
3. Sedoheptulose 7-phosphate + D-Glyceraldehyde 3-phosphate <=> D-Ribose 5-phosphate + D-Xylulose 5-phosphate (R01641, EC 2.2.1.1). Catalysed by transketolase: DSY4867, DSY4868.
4. D-Xylulose 5-phosphate <=> D-Ribulose 5-phosphate. D-Ribulose 5-phosphate <=> D-Xylulose 5-phosphate (R01529, EC 5.1.3.1). Catalysed by ribulose-phosphate 3-epimerase: DSY2683, DSY3012.
5. D-Ribulose 5-phosphate <=> D-Ribose 5-phosphate. D-Ribose 5-phosphate <=> D-Ribulose 5-phosphate (R01056, EC 5.3.1.6). Catalysed by ribose 5-phosphate isomerase B: DSY4929.

Reaction sequence 17
1. Pantothenate <=> D-4'-Phosphopantothenate. ATP + Pantothenate <=> ADP + D-4'-Phosphopantothenate (R03018, EC 2.7.1.33). Catalysed by type III pantothenate kinase: DSY0216.
2. D-4'-Phosphopantothenate <=> (R)-4'-Phosphopantothenoyl-L-cysteine. CTP + D-4'-Phosphopantothenate + L-Cysteine <=> CMP + Diphosphate + (R)-4'-Phosphopantothenoyl-L-cysteine (R04231, EC 6.3.2.5). Catalysed by phosphopantothenoylcysteine decarboxylase / phosphopantothenate---cysteine ligase: DSY2727.
3. (R)-4'-Phosphopantothenoyl-L-cysteine <=> Pantetheine 4'-phosphate. (R)-4'-Phosphopantothenoyl-L-cysteine <=> Pantetheine 4'-phosphate + CO2 (R03269, EC 4.1.1.36). Catalysed by phosphopantothenoylcysteine decarboxylase / phosphopantothenate---cysteine ligase: DSY2727.
4. Pantetheine 4'-phosphate <=> Dephospho-CoA. ATP + Pantetheine 4'-phosphate <=> Diphosphate + Dephospho-CoA (R03035, EC 2.7.7.3). Catalysed by pantetheine-phosphate adenylyltransferase: DSY1313.
5. Dephospho-CoA <=> CoA. ATP + Dephospho-CoA <=> ADP + CoA (R00130, EC 2.7.1.24). Catalysed by dephospho-CoA kinase: DSY1345.

Reaction sequence 18
1. IMP <=> N6-(1,2-Dicarboxyethyl)-AMP. GTP + IMP + L-Aspartate <=> GDP + Orthophosphate + N6-(1,2-Dicarboxyethyl)-AMP (R01135, EC 6.3.4.4). Catalysed by adenylosuccinate synthase: DSY5027.
2. N6-(1,2-Dicarboxyethyl)-AMP <=> AMP. N6-(1,2-Dicarboxyethyl)-AMP <=> Fumarate + AMP (R01083, EC 4.3.2.2). Catalysed by adenylosuccinate lyase: DSY3932, DSY5028.
3. AMP <=> ADP. ATP + AMP <=> 2 ADP (R00127, EC 2.7.4.3). Catalysed by adenylate kinase: DSY0492.
4. ADP <=> ATP. ATP + NDP <=> ADP + Nucleoside triphosphate (R00331, EC 2.7.4.6). Catalysed by nucleoside-diphosphate kinase: DSY0202.

Reaction sequence 19
1. L-Arginine <=> Agmatine. L-Arginine <=> Agmatine + CO2 (R00566, EC 4.1.1.19). Catalysed by arginine decarboxylase: DSY0236.
2. Agmatine <=> Putrescine. Agmatine + H2O <=> Putrescine + Urea (R01157, EC 3.5.3.11). Catalysed by agmatinase: DSY0233.
3. New starting compound: S-Adenosyl-L-methionine <=> S-Adenosylmethioninamine. S-Adenosyl-L-methionine + H+ <=> S-Adenosylmethioninamine + CO2 (R00178, EC 4.1.1.50). Catalysed by S-adenosylmethionine decarboxylase: DSY2236, DSY4124.
4. S-Adenosylmethioninamine + Putrescine <=> Spermidine. S-Adenosylmethioninamine + Putrescine <=> 5'-Methylthioadenosine + Spermidine (R01920, EC 2.5.1.16). Catalysed by spermidine synthase: DSY0237, DSY4248.

Reaction sequence 20
1. Glycine + Lipoylprotein <=> [Protein]-S8-aminomethyldihydrolipoyllysine + CO2 (R03425, EC 1.4.4.2). Catalysed by glycine cleavage system P protein (glycine dehydrogenase) subunit 1: DSY2878; glycine cleavage system P protein (glycine dehydrogenase) subunit 2: DSY2877.
2. [Protein]-S8-aminomethyldihydrolipoyllysine + Tetrahydrofolate <=> Dihydrolipoylprotein + 5,10-Methylenetetrahydrofolate + Ammonia (R04125, EC 2.1.2.10). Catalysed by glycine cleavage system T protein (aminomethyltransferase): DSY2880.
3. Dihydrolipoylprotein <=> Lipoylprotein. Dihydrolipoylprotein + NAD+ <=> Lipoylprotein + NADH + H+ (R03815, EC 1.8.1.4). Catalysed by dihydrolipoyl dehydrogenase: DSY2918, DSY4139, DSY4281.
4. From the substrate of step 2: Glycine + Tetrahydrofolate <=> Ammonia + 5,10-Methylenetetrahydrofolate. Glycine + Tetrahydrofolate + NAD+ <=> 5,10-Methylenetetrahydrofolate + Ammonia + CO2 + NADH + H+ (R01221, EC 1.4.1.27). Catalysed by glycine cleavage system P protein (glycine dehydrogenase) subunit 1: DSY2878; glycine cleavage system P protein (glycine dehydrogenase) subunit 2: DSY2877; dihydrolipoyl dehydrogenase: DSY2918, DSY4139, DSY4281; glycine cleavage system T protein (aminomethyltransferase): DSY2880; glycine cleavage system H protein: DSY2879, DSY4137, DSY4282.

Reaction sequence 21
1. Nitrate <=> Nitrite. Nitrite + Acceptor + H2O <=> Nitrate + Reduced acceptor (R00798, EC 1.7.99.-). Catalysed by nitrate reductase / nitrite oxidoreductase, alpha subunit: narG (DSY0334); nitrate reductase / nitrite oxidoreductase, beta subunit: narH (DSY0335); nitrate reductase gamma subunit: narI (DSY0337); nitrate reductase (cytochrome): DSY4078. Alternatively: Nitrate + Hydroquinone <=> Nitrite + Quinone + H2O (R09497, EC 1.7.5.1). Catalysed by nitrate reductase / nitrite oxidoreductase, alpha subunit: narG; nitrate reductase / nitrite oxidoreductase, beta subunit: narH; nitrate reductase gamma subunit: narI. Alternatively: 2 Ferrocytochrome + Nitrate <=> 2 Ferricytochrome + Nitrite + H2O (R03071, EC 1.9.6.1). Catalysed by nitrate reductase (cytochrome): DSY4078.
2. Nitrite <=> Ammonia. Ammonia + 2 H2O + 6 Ferricytochrome c <=> Nitrite + 6 Ferrocytochrome c + 6 H+ (R05712, EC 1.7.2.2). Catalysed by nitrite reductase (cytochrome c-552): nrfA (DSY2472), nrfA (DSY3065); cytochrome c nitrite reductase small subunit: nrfH (DSY2471), nrfH (DSY3066).

Reaction sequence 22
1. 3-Methyl-2-oxobutanoic acid + Acetyl-CoA <=> alpha-Isopropylmalate. alpha-Isopropylmalate + CoA <=> Acetyl-CoA + 3-Methyl-2-oxobutanoic acid + H2O (R01213, EC 2.3.3.13). Catalysed by 2-isopropylmalate synthase: DSY4310.
2. alpha-Isopropylmalate => (2R,3S)-3-Isopropylmalate. alpha-Isopropylmalate <=> 2-Isopropylmaleate + H2O (R03968, EC 4.2.1.33). Catalysed by 3-isopropylmalate/(R)-2-methylmalate dehydratase large subunit: DSY1369; 3-isopropylmalate/(R)-2-methylmalate dehydratase small subunit: DSY1370. Then: (2R,3S)-3-Isopropylmalate <=> 2-Isopropylmaleate + H2O (R04001, EC 4.2.1.33). Catalysed by 3-isopropylmalate/(R)-2-methylmalate dehydratase large subunit: DSY1369; 3-isopropylmalate/(R)-2-methylmalate dehydratase small subunit: DSY1370.
3. (2R,3S)-3-Isopropylmalate <=> 4-Methyl-2-oxopentanoate. (2R,3S)-3-Isopropylmalate + NAD+ <=> (2S)-2-Isopropyl-3-oxosuccinate + NADH + H+ (R04426, EC 1.1.1.85). Catalysed by 3-isopropylmalate dehydrogenase: DSY1371. Then: 4-Methyl-2-oxopentanoate + CO2 <=> (2S)-2-Isopropyl-3-oxosuccinate (R01652). Non-enzymatic.

Reaction sequence 23 (genes listed for only part of it)
1. Pyruvate + Thiamin diphosphate => 2-(alpha-Hydroxyethyl)thiamine diphosphate. Pyruvate + Thiamin diphosphate <=> 2-(alpha-Hydroxyethyl)thiamine diphosphate + CO2 (R00014, EC 2.2.1.6). Catalysed by acetolactate synthase I/II/III large subunit: DSY0016, DSY1366, DSY2458, DSY4166; acetolactate synthase I/III small subunit: DSY0015, DSY1367, DSY2457.
2. 2-(alpha-Hydroxyethyl)thiamine diphosphate + Enzyme N6-(lipoyl)lysine => [Dihydrolipoyllysine-residue acetyltransferase] S-acetyldihydrolipoyllysine + Thiamin diphosphate. Reaction R03270. No gene is listed for this step.
3. [Dihydrolipoyllysine-residue acetyltransferase] S-acetyldihydrolipoyllysine => Acetyl-CoA + Enzyme N6-(dihydrolipoyl)lysine. Reaction R02569. No gene is listed for this step.
- Alternative to steps 1-3: Pyruvate <=> Acetyl-CoA. Pyruvate + CoA + NAD+ <=> Acetyl-CoA + CO2 + NADH + H+ (R00209, EC 1.2.1.104). Catalysed by dihydrolipoyl dehydrogenase: DSY2918, DSY4139, DSY4281. Alternatively: 2 Reduced ferredoxin + Acetyl-CoA + CO2 + 2 H+ <=> 2 Oxidized ferredoxin + Pyruvate + CoA (R01196, EC 1.2.7.1). Catalysed by pyruvate-ferredoxin/flavodoxin oxidoreductase: porA (DSY0115), porA (DSY4888). Alternatively: Pyruvate + CoA + Oxidized flavodoxin <=> Acetyl-CoA + CO2 + Reduced flavodoxin (R10866, EC 1.2.8.1). Catalysed by pyruvate-ferredoxin/flavodoxin oxidoreductase: porA.
4. Enzyme N6-(dihydrolipoyl)lysine <=> Enzyme N6-(lipoyl)lysine. Enzyme N6-(dihydrolipoyl)lysine + NAD+ <=> Enzyme N6-(lipoyl)lysine + NADH + H+ (R07618, EC 1.8.1.4). Catalysed by dihydrolipoyl dehydrogenase: DSY2918, DSY4139, DSY4281.

Reaction sequence 24 (genes listed for only part of it)
1. D-Glucose 1-phosphate <=> UDP-glucose. UTP + D-Glucose 1-phosphate <=> Diphosphate + UDP-glucose (R00289, EC 2.7.7.9). Catalysed by UTP--glucose-1-phosphate uridylyltransferase: DSY3353.
2. UDP-glucose <=> Amylose. Reaction R00292. No gene is listed for this step.
3. From the substrate of step 1: D-Glucose 1-phosphate <=> ADP-glucose. ATP + D-Glucose 1-phosphate <=> Diphosphate + ADP-glucose (R00948, EC 2.7.7.27). Catalysed by glucose-1-phosphate adenylyltransferase: DSY2037, DSY2038.
4. ADP-glucose <=> Amylose. ADP-glucose + Amylose <=> ADP + Amylose (R02421, EC 2.4.1.21). Catalysed by starch synthase: DSY2036.
5. Amylose <=> Starch (R02110, EC 2.4.1.18). Catalysed by 1,4-alpha-glucan branching enzyme: DSY2040.

Reaction sequence 25
1. 5-(2-Hydroxyethyl)-4-methylthiazole <=> 4-Methyl-5-(2-phosphooxyethyl)thiazole. ATP + 5-(2-Hydroxyethyl)-4-methylthiazole <=> ADP + 4-Methyl-5-(2-phosphooxyethyl)thiazole (R04448, EC 2.7.1.50). Catalysed by hydroxyethylthiazole kinase: DSY1402.
2. New starting compound: 4-Amino-5-hydroxymethyl-2-methylpyrimidine <=> 4-Amino-2-methyl-5-(phosphooxymethyl)pyrimidine. ATP + 4-Amino-5-hydroxymethyl-2-methylpyrimidine <=> ADP + 4-Amino-2-methyl-5-(phosphooxymethyl)pyrimidine (R03471, EC 2.7.1.49). Catalysed by hydroxymethylpyrimidine/phosphomethylpyrimidine kinase: DSY1405.
3. 4-Amino-2-methyl-5-(phosphooxymethyl)pyrimidine <=> 4-Amino-5-hydroxymethyl-2-methylpyrimidine diphosphate. ATP + 4-Amino-2-methyl-5-(phosphooxymethyl)pyrimidine <=> ADP + 4-Amino-5-hydroxymethyl-2-methylpyrimidine diphosphate (R04509, EC 2.7.4.7). Catalysed by hydroxymethylpyrimidine/phosphomethylpyrimidine kinase: DSY1405.
4. 4-Amino-5-hydroxymethyl-2-methylpyrimidine diphosphate + 4-Methyl-5-(2-phosphooxyethyl)thiazole <=> Thiamin monophosphate. 4-Amino-5-hydroxymethyl-2-methylpyrimidine diphosphate + 4-Methyl-5-(2-phosphooxyethyl)thiazole <=> Diphosphate + Thiamin monophosphate (R03223, EC 2.5.1.3). Catalysed by thiamine-phosphate pyrophosphorylase: DSY1403.

Reaction sequence 26
1. 3-Phospho-D-glycerate <=> 3-Phosphonooxypyruvate. 3-Phospho-D-glycerate + NAD+ <=> 3-Phosphonooxypyruvate + NADH + H+ (R01513, EC 1.1.1.95). Catalysed by D-3-phosphoglycerate dehydrogenase / 2-oxoglutarate reductase: DSY4683.
2. 3-Phosphonooxypyruvate <=> O-Phospho-L-serine. O-Phospho-L-serine + 2-Oxoglutarate <=> 3-Phosphonooxypyruvate + L-Glutamate (R04173, EC 2.6.1.52). Catalysed by phosphoserine aminotransferase: DSY4684.
3. O-Phospho-L-serine <=> L-Serine. O-Phospho-L-serine + H2O <=> L-Serine + Orthophosphate (R00582, EC 3.1.3.3). Catalysed by phosphoserine phosphatase: DSY1834.

Reaction sequence 27
1. L-Glutamate <=> L-Glutamyl 5-phosphate. ATP + L-Glutamate <=> ADP + L-Glutamyl 5-phosphate (R00239, EC 2.7.2.11). Catalysed by glutamate 5-kinase: DSY1386.
2. L-Glutamyl 5-phosphate <=> L-Glutamate 5-semialdehyde. L-Glutamate 5-semialdehyde + Orthophosphate + NADP+ <=> L-Glutamyl 5-phosphate + NADPH + H+ (R03313, EC 1.2.1.41). Catalysed by glutamate-5-semialdehyde dehydrogenase: DSY1387.
3. L-Glutamate 5-semialdehyde <=> (S)-1-Pyrroline-5-carboxylate. L-Glutamate 5-semialdehyde <=> (S)-1-Pyrroline-5-carboxylate + H2O (R03314). Non-enzymatic.
4. (S)-1-Pyrroline-5-carboxylate <=> L-Proline. L-Proline + NADP+ <=> (S)-1-Pyrroline-5-carboxylate + NADPH + H+ (R01251, EC 1.5.1.2). Catalysed by pyrroline-5-carboxylate reductase: DSY1385.

Reaction sequence 28
1. Phosphatidate <=> CDP-diacylglycerol. CTP + Phosphatidate <=> Diphosphate + CDP-diacylglycerol (R01799, EC 2.7.7.41). Catalysed by phosphatidate cytidylyltransferase: DSY2541.
2. CDP-diacylglycerol <=> Phosphatidylserine. CDP-diacylglycerol + L-Serine <=> CMP + Phosphatidylserine (R01800, EC 2.7.8.8). Catalysed by CDP-diacylglycerol---serine O-phosphatidyltransferase: DSY1871.
3. Phosphatidylserine <=> Phosphatidylethanolamine. Phosphatidylserine <=> Phosphatidylethanolamine + CO2 (R02055, EC 4.1.1.65). Catalysed by phosphatidylserine decarboxylase: DSY2396.

Reaction sequence 29
1. Carbamoyl phosphate + L-Ornithine <=> L-Citrulline. Carbamoyl phosphate + L-Ornithine <=> Orthophosphate + L-Citrulline (R01398, EC 2.1.3.3). Catalysed by ornithine carbamoyltransferase: DSY0784.
2. L-Citrulline + L-Aspartate <=> N-(L-Arginino)succinate. ATP + L-Citrulline + L-Aspartate <=> AMP + Diphosphate + N-(L-Arginino)succinate (R01954, EC 6.3.4.5). Catalysed by argininosuccinate synthase: DSY0785.
3. N-(L-Arginino)succinate <=> L-Arginine + Fumarate. N-(L-Arginino)succinate <=> Fumarate + L-Arginine (R01086, EC 4.3.2.1). Catalysed by argininosuccinate lyase: DSY0786.

Reaction sequence 30
1. Siroheme <=> 12,18-Didecarboxysiroheme. Siroheme <=> 12,18-Didecarboxysiroheme + 2 CO2 (R12000, EC 4.1.1.111). Catalysed by siroheme decarboxylase: DSY2220.
2. 12,18-Didecarboxysiroheme <=> Fe-coproporphyrin III (R12001). Catalysed by Fe-coproporphyrin III synthase: DSY2223.
3. Fe-coproporphyrin III <=> Heme. Fe-coproporphyrin III + 2 S-Adenosyl-L-methionine <=> Heme + 2 CO2 + 2 5'-Deoxyadenosine + 2 L-Methionine (R12002, EC 1.3.98.6). Catalysed by AdoMet-dependent heme synthase: DSY2221.

Reaction sequence 31
1. L-Serine <=> O-Acetyl-L-serine. L-Serine + Acetyl-CoA <=> O-Acetyl-L-serine + CoA (R00586, EC 2.3.1.30). Catalysed by serine O-acetyltransferase: DSY0446.
2. O-Acetyl-L-serine + Hydrogen sulfide <=> L-Cysteine. O-Acetyl-L-serine + Hydrogen sulfide <=> L-Cysteine + Acetate (R00897, EC 2.5.1.47). Catalysed by cysteine synthase: DSY1356, DSY4189.

Reaction sequence 32
1. Acetyl-CoA <=> Acetyl phosphate. Acetyl-CoA + Orthophosphate <=> CoA + Acetyl phosphate (R00230, EC 2.3.1.8). Catalysed by putative phosphotransacetylase: DSY0405, DSY2876.
2. Acetyl phosphate <=> Acetate. ATP + Acetate <=> ADP + Acetyl phosphate (R00315, EC 2.7.2.1). Catalysed by acetate kinase: DSY2668.

Reaction sequence 33
1. UDP-glucose <=> UDP-alpha-D-galactose (R00291, EC 5.1.3.2). Catalysed by UDP-glucose 4-epimerase: DSY3287.
2. UDP-alpha-D-galactose <=> UDP-alpha-D-galactofuranose (R00505, EC 5.4.99.9). Catalysed by UDP-galactopyranose mutase: DSY3008.

Reaction sequence 34 (genes listed for only part of it)
1. Uroporphyrinogen III <=> Precorrin 2. 2 S-Adenosyl-L-methionine + Uroporphyrinogen III <=> 2 S-Adenosyl-L-homocysteine + Precorrin 2 (R03194, EC 2.1.1.107). Catalysed by uroporphyrinogen III methyltransferase / synthase: DSY2224.
2. Precorrin 2 <=> Sirohydrochlorin. Precorrin 2 + NAD+ <=> Sirohydrochlorin + NADH + H+ (R03947, EC 1.3.1.76). Catalysed by precorrin-2 dehydrogenase: cysG (DSY2227).
3. Sirohydrochlorin <=> Cobalt-sirohydrochlorin. Reaction R05807. No gene is listed for this step.
4. Cobalt-sirohydrochlorin <=> Cobalt-factor III. Cobalt-sirohydrochlorin + S-Adenosyl-L-methionine <=> Cobalt-factor III + S-Adenosyl-L-homocysteine (R05808, EC 2.1.1.151). Catalysed by precorrin-2/cobalt-factor-2 C20-methyltransferase: cobI (DSY4070).
5. Cobalt-factor III <=> Cobalt-precorrin 4. S-Adenosyl-L-methionine + Cobalt-factor III + Reduced acceptor <=> S-Adenosyl-L-homocysteine + Cobalt-precorrin 4 + Acceptor (R11580, EC 2.1.1.272). Catalysed by precorrin-3B C17-methyltransferase / cobalt-factor III methyltransferase: cobJ (DSY4066).
6. Cobalt-precorrin 4 <=> Cobalt-precorrin 5A. Cobalt-precorrin 4 + S-Adenosyl-L-methionine <=> Cobalt-precorrin 5A + S-Adenosyl-L-homocysteine (R05810, EC 2.1.1.271). Catalysed by precorrin-4/cobalt-precorrin-4 C11-methyltransferase: cobM (DSY4068).
7. Cobalt-precorrin 5A <=> Cobalt-precorrin 5B. Cobalt-precorrin 5A + H2O <=> Cobalt-precorrin 5B + Acetaldehyde (R07772, EC 3.7.1.12). Catalysed by cobalt-precorrin 5A hydrolase: cbiG (DSY4067).
8. Cobalt-precorrin 5B <=> Cobalt-precorrin 6. Cobalt-precorrin 5B + S-Adenosyl-L-methionine <=> Cobalt-precorrin 6 + S-Adenosyl-L-homocysteine (R07773, EC 2.1.1.195). Catalysed by cobalt-precorrin-5B (C1)-methyltransferase: cbiD (DSY4072).
9. Cobalt-precorrin 6 <=> Cobalt-dihydro-precorrin 6. Cobalt-precorrin 6 + NADH + H+ <=> Cobalt-dihydro-precorrin 6 + NAD+ (R05812, EC 1.3.1.106). Catalysed by precorrin-6A/cobalt-precorrin-6A reductase: cobK (DSY4065).
10. Cobalt-dihydro-precorrin 6 <=> Cobalt-precorrin 7. Cobalt-dihydro-precorrin 6 + S-Adenosyl-L-methionine <=> Cobalt-precorrin 7 + S-Adenosyl-L-homocysteine + CO2 (R07774, EC 2.1.1.196). Catalysed by precorrin-6B C5,15-methyltransferase / cobalt-precorrin-6B C5,C15-methyltransferase: cobL (DSY4071).
11. Cobalt-precorrin 7 <=> Cobalt-precorrin 8. Cobalt-precorrin 7 + S-Adenosyl-L-methionine <=> Cobalt-precorrin 8 + S-Adenosyl-L-homocysteine (R07775, EC 2.1.1.289). Catalysed by precorrin-6B C5,15-methyltransferase / cobalt-precorrin-6B C5,C15-methyltransferase: cobL.
12. Cobalt-precorrin 8 <=> Cobyrinate (R05814, EC 5.4.99.60). Catalysed by precorrin-8X/cobalt-precorrin-8 methylmutase: cobH (DSY4063).
13. Cobyrinate <=> Cob(II)yrinate a,c diamide. Cobyrinate + 2 L-Glutamine + 2 ATP + 2 H2O <=> Cob(II)yrinate a,c diamide + 2 L-Glutamate + 2 ADP + 2 Orthophosphate (R05815, EC 6.3.5.11). Catalysed by cobyrinic acid a,c-diamide synthase: cobB (DSY0318), cobB (DSY4060).

Reaction sequence 35 (genes listed for only part of it)
1. GTP <=> Formamidopyrimidine nucleoside triphosphate. GTP + H2O <=> Formamidopyrimidine nucleoside triphosphate (R00428, EC 3.5.4.16). Catalysed by GTP cyclohydrolase IA: DSY0603, DSY1825.
2. Formamidopyrimidine nucleoside triphosphate <=> 2,5-Diaminopyrimidine nucleoside triphosphate. Formamidopyrimidine nucleoside triphosphate + H2O <=> 2,5-Diaminopyrimidine nucleoside triphosphate + Formate (R05046, EC 3.5.4.16). Catalysed by GTP cyclohydrolase IA: DSY0603, DSY1825.
3. 2,5-Diaminopyrimidine nucleoside triphosphate <=> 2,5-Diamino-6-(5'-triphosphoryl-3',4'-trihydroxy-2'-oxopentyl)-amino-4-oxopyrimidine (R05048, EC 3.5.4.16). Catalysed by GTP cyclohydrolase IA: DSY0603, DSY1825.
4. 2,5-Diamino-6-(5'-triphosphoryl-3',4'-trihydroxy-2'-oxopentyl)-amino-4-oxopyrimidine <=> 7,8-Dihydroneopterin 3'-triphosphate. 7,8-Dihydroneopterin 3'-triphosphate + H2O <=> 2,5-Diamino-6-(5'-triphosphoryl-3',4'-trihydroxy-2'-oxopentyl)-amino-4-oxopyrimidine (R04639, EC 3.5.4.16). Catalysed by GTP cyclohydrolase IA: DSY0603, DSY1825.
5. 7,8-Dihydroneopterin 3'-triphosphate <=> Dihydroneopterin phosphate. Reaction R04638. No gene is listed for this step.
6. Dihydroneopterin phosphate <=> 7,8-Dihydroneopterin. Reaction R04621. No gene is listed for this step.
- Alternative to steps 5-6: 7,8-Dihydroneopterin 3'-triphosphate <=> 7,8-Dihydroneopterin. 7,8-Dihydroneopterin 3'-triphosphate + 3 H2O <=> 7,8-Dihydroneopterin + 3 Orthophosphate (R04620, EC 3.1.3.1). Catalysed by alkaline phosphatase: DSY4404.
7. 7,8-Dihydroneopterin <=> 6-(Hydroxymethyl)-7,8-dihydropterin. 7,8-Dihydroneopterin <=> Glycolaldehyde + 6-(Hydroxymethyl)-7,8-dihydropterin (R03504, EC 4.1.2.25). Catalysed by 7,8-dihydroneopterin aldolase/epimerase/oxygenase: DSY0208.
8. 6-(Hydroxymethyl)-7,8-dihydropterin <=> 6-Hydroxymethyl-7,8-dihydropterin diphosphate. ATP + 6-(Hydroxymethyl)-7,8-dihydropterin <=> AMP + 6-Hydroxymethyl-7,8-dihydropterin diphosphate (R03503, EC 2.7.6.3). Catalysed by 2-amino-4-hydroxy-6-hydroxymethyldihydropteridine diphosphokinase: DSY0209.
9. From the product of step 7: 6-(Hydroxymethyl)-7,8-dihydropterin <=> Dihydropteroate. 6-(Hydroxymethyl)-7,8-dihydropterin + 4-Aminobenzoate <=> Dihydropteroate + H2O (R03066, EC 2.5.1.15). Catalysed by dihydropteroate synthase: DSY0207.
10. From the product of step 8: 6-Hydroxymethyl-7,8-dihydropterin diphosphate <=> Dihydropteroate. 6-Hydroxymethyl-7,8-dihydropterin diphosphate + 4-Aminobenzoate <=> Diphosphate + Dihydropteroate (R03067, EC 2.5.1.15). Catalysed by dihydropteroate synthase: DSY0207.
11. Dihydropteroate <=> Dihydrofolate. ATP + Dihydropteroate + L-Glutamate <=> ADP + Orthophosphate + Dihydrofolate (R02237, EC 6.3.2.12, 6.3.2.17). Catalysed by dihydrofolate synthase / folylpolyglutamate synthase: DSY3187.
12. Dihydrofolate <=> Tetrahydrofolate. Reaction R00936 or R00939. No gene is listed for this step.

Reaction sequence 36 (genes listed for only part of it)
1. 5-Phospho-alpha-D-ribose 1-diphosphate + L-Glutamine <=> 5-Phosphoribosylamine. 5-Phosphoribosylamine + Diphosphate + L-Glutamate <=> L-Glutamine + 5-Phospho-alpha-D-ribose 1-diphosphate + H2O (R01072, EC 2.4.2.14). Catalysed by amidophosphoribosyltransferase: DSY3930.
2. 5-Phosphoribosylamine <=> 5'-Phosphoribosylglycinamide. ATP + 5-Phosphoribosylamine + Glycine <=> ADP + Orthophosphate + 5'-Phosphoribosylglycinamide (R04144, EC 6.3.4.13). Catalysed by phosphoribosylamine---glycine ligase: DSY3925.
3. 5'-Phosphoribosylglycinamide <=> 5'-Phosphoribosyl-N-formylglycinamide. 10-Formyltetrahydrofolate + 5'-Phosphoribosylglycinamide <=> Tetrahydrofolate + 5'-Phosphoribosyl-N-formylglycinamide (R04325, EC 2.1.2.2). Catalysed by phosphoribosylglycinamide formyltransferase 1: DSY3928.
4. 5'-Phosphoribosyl-N-formylglycinamide <=> 2-(Formamido)-N1-(5'-phosphoribosyl)acetamidine. ATP + 5'-Phosphoribosyl-N-formylglycinamide + L-Glutamine + H2O <=> ADP + Orthophosphate + 2-(Formamido)-N1-(5'-phosphoribosyl)acetamidine + L-Glutamate (R04463, EC 6.3.5.3). Catalysed by phosphoribosylformylglycinamidine synthase: DSY3934.
5. 2-(Formamido)-N1-(5'-phosphoribosyl)acetamidine <=> Aminoimidazole ribotide. ATP + 2-(Formamido)-N1-(5'-phosphoribosyl)acetamidine <=> ADP + Orthophosphate + Aminoimidazole ribotide (R04208, EC 6.3.3.1). Catalysed by phosphoribosylformylglycinamidine cyclo-ligase: DSY3929.
6. Aminoimidazole ribotide <=> 5-Carboxyamino-1-(5-phospho-D-ribosyl)imidazole. Reaction R07404. No gene is listed for this step.
7. 5-Carboxyamino-1-(5-phospho-D-ribosyl)imidazole <=> 1-(5-Phospho-D-ribosyl)-5-amino-4-imidazolecarboxylate (R07405, EC 5.4.99.18). Catalysed by 5-(carboxyamino)imidazole ribonucleotide mutase: DSY3933.
8. 1-(5-Phospho-D-ribosyl)-5-amino-4-imidazolecarboxylate <=> 1-(5'-Phosphoribosyl)-5-amino-4-(N-succinocarboxamide)-imidazole. ATP + 1-(5-Phospho-D-ribosyl)-5-amino-4-imidazolecarboxylate + L-Aspartate <=> ADP + Orthophosphate + 1-(5'-Phosphoribosyl)-5-amino-4-(N-succinocarboxamide)-imidazole (R04591, EC 6.3.2.6). Catalysed by phosphoribosylaminoimidazole-succinocarboxamide synthase: DSY0789, DSY3931.
9. 1-(5'-Phosphoribosyl)-5-amino-4-(N-succinocarboxamide)-imidazole <=> 1-(5'-Phosphoribosyl)-5-amino-4-imidazolecarboxamide. 1-(5'-Phosphoribosyl)-5-amino-4-(N-succinocarboxamide)-imidazole <=> Fumarate + 1-(5'-Phosphoribosyl)-5-amino-4-imidazolecarboxamide (R04559, EC 4.3.2.2). Catalysed by adenylosuccinate lyase: DSY3932, DSY5028.
10. 1-(5'-Phosphoribosyl)-5-amino-4-imidazolecarboxamide <=> 1-(5'-Phosphoribosyl)-5-formamido-4-imidazolecarboxamide. 10-Formyltetrahydrofolate + 1-(5'-Phosphoribosyl)-5-amino-4-imidazolecarboxamide <=> Tetrahydrofolate + 1-(5'-Phosphoribosyl)-5-formamido-4-imidazolecarboxamide (R04560, EC 2.1.2.3). Catalysed by phosphoribosylaminoimidazolecarboxamide formyltransferase / IMP cyclohydrolase: DSY3927.
11. 1-(5'-Phosphoribosyl)-5-formamido-4-imidazolecarboxamide <=> IMP. IMP + H2O <=> 1-(5'-Phosphoribosyl)-5-formamido-4-imidazolecarboxamide (R01127, EC 3.5.4.10). Catalysed by phosphoribosylaminoimidazolecarboxamide formyltransferase / IMP cyclohydrolase: DSY3927.

Reaction sequence 37 (genes listed for only part of it)
1. Acetyl-CoA <=> Pyruvate. Reaction R01196 (porA), as in the alternative to steps 1-3 of reaction sequence 23.
2. Pyruvate <=> Phosphoenolpyruvate. ATP + Pyruvate + H2O <=> AMP + Phosphoenolpyruvate + Orthophosphate (R00199, EC 2.7.9.2). Catalysed by pyruvate, water dikinase: DSY3071.
3. Phosphoenolpyruvate <=> Oxaloacetate. Reaction R00345. No gene is listed for this step.
4. Oxaloacetate <=> (S)-Malate. (S)-Malate + NAD+ <=> Oxaloacetate + NADH + H+ (R00342, EC 1.1.1.37). Catalysed by malate dehydrogenase: DSY3584.
5. (S)-Malate <=> Fumarate. (S)-Malate <=> Fumarate + H2O (R01082, EC 4.2.1.2). Catalysed by fumarate hydratase subunit alpha: DSY3230; fumarate hydratase subunit beta: DSY3229.
6. Fumarate <=> Succinate. Quinone + Succinate <=> Hydroquinone + Fumarate (R02164, EC 1.3.5.1). Catalysed by succinate dehydrogenase flavoprotein subunit: frdA (DSY0736); succinate dehydrogenase iron-sulfur subunit: frdB (DSY0737); succinate dehydrogenase cytochrome b subunit: frdC (DSY0735).
7. Succinate <=> Succinyl-CoA. ATP + Succinate + CoA <=> ADP + Orthophosphate + Succinyl-CoA (R00405, EC 6.2.1.5). Catalysed by succinyl-CoA synthetase alpha subunit: DSY0246, DSY0983, DSY1925; succinyl-CoA synthetase beta subunit: DSY0245, DSY0982, DSY1926.
8. Succinyl-CoA <=> Succinate semialdehyde. Reaction R09280. No gene is listed for this step.
9. Succinate semialdehyde <=> 4-Hydroxybutanoic acid. Reaction R09281. No gene is listed for this step.
10. 4-Hydroxybutanoic acid <=> 4-Hydroxybutyryl-CoA. Reaction R09279. No gene is listed for this step.
11. 4-Hydroxybutyryl-CoA <=> Crotonoyl-CoA. 4-Hydroxybutyryl-CoA <=> Crotonoyl-CoA + H2O (R10782, EC 4.2.1.120). Catalysed by 4-hydroxybutyryl-CoA dehydratase / vinylacetyl-CoA-Delta-isomerase: DSY4732.
12. Crotonoyl-CoA <=> (S)-3-Hydroxybutanoyl-CoA. (S)-3-Hydroxybutanoyl-CoA <=> Crotonoyl-CoA + H2O (R03026, EC 4.2.1.150). Catalysed by short-chain-enoyl-CoA hydratase: DSY1709.
13. (S)-3-Hydroxybutanoyl-CoA <=> Acetoacetyl-CoA. (S)-3-Hydroxybutanoyl-CoA + NAD+ <=> Acetoacetyl-CoA + NADH + H+ (R01975, EC 1.1.1.35). Catalysed by 3-hydroxyacyl-CoA dehydrogenase: DSY3369.
14. Acetoacetyl-CoA <=> Acetyl-CoA. 2 Acetyl-CoA <=> CoA + Acetoacetyl-CoA (R00238, EC 2.3.1.16, 2.3.1.9). Catalysed by acetyl-CoA C-acetyltransferase: DSY0632, DSY0639, DSY1567, DSY1710, DSY2402, DSY3302; acetyl-CoA acyltransferase: DSY3368.

Reaction sequence 38 (genes listed for only part of it)
1. Acetyl-CoA + Oxaloacetate <=> Citrate. Citrate + CoA <=> Acetyl-CoA + H2O + Oxaloacetate (R00351, EC 2.3.3.5). Catalysed by 2-methylcitrate synthase: DSY4425.
2. Citrate <=> Isocitrate. Reaction R01325 then R01900 or R01324. No gene is listed for this step.
3. Isocitrate <=> 2-Oxoglutarate. Isocitrate + NADP+ <=> Oxalosuccinate + NADPH + H+ (R01899, EC 1.1.1.42). Catalysed by isocitrate dehydrogenase: DSY3882. Then: Oxalosuccinate <=> 2-Oxoglutarate + CO2 (R00268, EC 1.1.1.42). Catalysed by isocitrate dehydrogenase: DSY3882. Alternatively: Isocitrate + NADP+ <=> 2-Oxoglutarate + CO2 + NADPH + H+ (R00267, EC 1.1.1.42). Catalysed by isocitrate dehydrogenase: DSY3882.
4. 2-Oxoglutarate + Enzyme N6-(lipoyl)lysine => [Dihydrolipoyllysine-residue succinyltransferase] S-succinyldihydrolipoyllysine. Reaction R00621 then R03316 or R01700. No gene is listed for this step.
5. [Dihydrolipoyllysine-residue succinyltransferase] S-succinyldihydrolipoyllysine => Succinyl-CoA + Enzyme N6-(dihydrolipoyl)lysine. Reaction R02570. No gene is listed for this step.
6. Enzyme N6-(dihydrolipoyl)lysine <=> Enzyme N6-(lipoyl)lysine. Reaction R07618 (DSY2918, DSY4139, DSY4281), as in step 4 of reaction sequence 23.
7. Succinyl-CoA <=> Succinate. Reaction R00405 (DSY0246, DSY0983, DSY1925, DSY0245, DSY0982, DSY1926), as in step 7 of reaction sequence 37.
8. Succinate <=> Fumarate. Reaction R02164 (frdA, frdB, frdC), as in step 6 of reaction sequence 37.
9. Fumarate <=> (S)-Malate. Reaction R01082 (DSY3230, DSY3229), as in step 5 of reaction sequence 37.
10. (S)-Malate <=> Oxaloacetate. Reaction R00342 (DSY3584), as in step 4 of reaction sequence 37.

Reaction sequence 39 (genes listed for only part of it)
1. L-Aspartate <=> 4-Phospho-L-aspartate. Reaction R00480 (DSY2077, DSY2499), as in step 1 of reaction sequence 5.
2. 4-Phospho-L-aspartate <=> L-Aspartate 4-semialdehyde. Reaction R02291 (DSY2500), as in step 2 of reaction sequence 5.
3. L-Aspartate 4-semialdehyde <=> (2S,4S)-4-Hydroxy-2,3,4,5-tetrahydrodipicolinate. Reaction R10147 (DSY2498), as in step 3 of reaction sequence 6.
4. (2S,4S)-4-Hydroxy-2,3,4,5-tetrahydrodipicolinate <=> 2,3,4,5-Tetrahydrodipicolinate. Reaction R04198 (DSY2503), as in step 4 of reaction sequence 6. Alternatively: Reaction R04199 (DSY2503), as in step 4 of reaction sequence 6.
5. 2,3,4,5-Tetrahydrodipicolinate <=> N-Succinyl-2-L-amino-6-oxoheptanedioate. Reaction R04365. No gene is listed for this step.
6. N-Succinyl-2-L-amino-6-oxoheptanedioate <=> N-Succinyl-LL-2,6-diaminoheptanedioate. N-Succinyl-LL-2,6-diaminoheptanedioate + 2-Oxoglutarate <=> N-Succinyl-2-L-amino-6-oxoheptanedioate + L-Glutamate (R04475, EC 2.6.1.17). Catalysed by acetylornithine/N-succinyldiaminopimelate aminotransferase: DSY0763.
7. N-Succinyl-LL-2,6-diaminoheptanedioate <=> LL-2,6-Diaminoheptanedioate. N-Succinyl-LL-2,6-diaminoheptanedioate + H2O <=> Succinate + LL-2,6-Diaminoheptanedioate (R02734, EC 3.5.1.18). Catalysed by succinyl-diaminopimelate desuccinylase: DSY1623.
8. LL-2,6-Diaminoheptanedioate <=> meso-2,6-Diaminoheptanedioate. Reaction R02735 (DSY2743), as in step 6 of reaction sequence 6.
9. meso-2,6-Diaminoheptanedioate <=> L-Lysine. Reaction R00451 (DSY4977), as in step 7 of reaction sequence 6.

Reaction sequence 40
1. Cob(II)yrinate a,c diamide <=> Adenosyl cobyrinate a,c diamide. 2 ATP + 2 Cob(II)yrinate a,c diamide + [Reduced NADPH---hemoprotein reductase] <=> 2 Triphosphate + 2 Adenosyl cobyrinate a,c diamide + [Oxidized NADPH---hemoprotein reductase] (R12184, EC 2.5.1.17). Catalysed by cob(I)alamin adenosyltransferase: cobA (DSY1561), cobA (DSY1853), cobA (DSY3879), cobA (DSY4059).
2. Adenosyl cobyrinate a,c diamide <=> Adenosyl cobyrinate hexaamide. Adenosyl cobyrinate a,c diamide + 4 L-Glutamine + 4 ATP + 4 H2O <=> Adenosyl cobyrinate hexaamide + 4 L-Glutamate + 4 Orthophosphate + 4 ADP (R05225, EC 6.3.5.10). Catalysed by adenosylcobyric acid synthase: cobQ (DSY4062).
3. Adenosyl cobyrinate hexaamide <=> Adenosyl cobinamide. ATP + Adenosyl cobyrinate hexaamide + (R)-1-Aminopropan-2-ol <=> ADP + Orthophosphate + Adenosyl cobinamide (R07302, EC 6.3.1.10). Catalysed by adenosylcobinamide-phosphate synthase: cobD (DSY4061).
4. Adenosyl cobinamide <=> Adenosyl cobinamide phosphate. Adenosyl cobinamide + ATP <=> Adenosyl cobinamide phosphate + ADP (R05221, EC 2.7.1.156). Catalysed by adenosylcobinamide kinase / adenosylcobinamide-phosphate guanylyltransferase: cobU (DSY2115). Alternatively: Adenosyl cobinamide + GTP <=> Adenosyl cobinamide phosphate + GDP (R06558, EC 2.7.1.156). Catalysed by adenosylcobinamide kinase / adenosylcobinamide-phosphate guanylyltransferase: cobU.

Name of this pathway: Metabolic pathways - Desulfitobacterium hafniense Y51
KEGG pathway dsy01100
